Transport, Outer Membrane in an organism or community that the file does not name
Subsystem of lane121s003953_shovill (franciscozorrilla/soil_auxo), a genome-scale metabolic model of an organism or community that the file does not name. It holds 19 reactions and 2 genes.
The model file names no subsystems; reactions are grouped by the subsystem or pathway that their identifiers have in BiGG, VMH, KEGG or MetaCyc, so a group may be only a fragment of its pathway.

reaction | equation | compartment | EC | gene rule | PMID
25DKGLCNtex: 2 5 diketo D gluconate transport via diffusion  extracellular to periplasm | 2,5-diketo-D-gluconate [extracellular space] <-> 2,5-diketo-D-gluconate [periplasm] | several | - | - | -
2DHGLCNtex: Ketogluconate transport via diffusion  extracellular to periplasm | 2-Dehydro-D-gluconate [extracellular space] <-> 2-Dehydro-D-gluconate [periplasm] | several | - | - | -
3MBtex: 3-methylbutanoic acid transport via diffusion (extracellular to periplasm) | 3-Methylbutanoic acid [extracellular space] <-> 3-Methylbutanoic acid [periplasm] | several | - | contig00009_93 | -
5OXPROtex: L oxoproline transport via diffusion  extracellular | 5-Oxoproline [extracellular space] <-> 5-Oxoproline [periplasm] | several | - | - | -
ASO4tex: Arsenate transporter (extracellular to periplasm) | Arsenate [extracellular space] <-> Arsenate [periplasm] | several | - | contig00009_93 | -
BZtex: Benzoate transport via diffusion (extracellular to periplasm) | Benzoate [extracellular space] <-> Benzoate [periplasm] | several | - | contig00009_93 | -
DDCAtexi: Fatty acid (dodecanoate) transport via facilitated irreversible diffusion (extracellular to periplasm) | Dodecanoate (n-C12:0) [extracellular space] -> Dodecanoate (n-C12:0) [periplasm] | several | - | - | -
FEENTERtonex: Fe-enterobactin transport via ton system (extracellular) | Fe-enterobactin [extracellular space] + H+ [periplasm] -> Fe-enterobactin [periplasm] + H+ [cytosol] | several | - | - | -
GUAtex: Guanine transport via diffusion (extracellular to periplasm) | Guanine [extracellular space] <-> Guanine [periplasm] | several | - | contig00009_93 | -
HDCAtexi: Hexadecanoate transport via facilitated irreversible diffusion (extracellular to periplasm) | Hexadecanoate (n-C16:0) [extracellular space] -> Hexadecanoate (n-C16:0) [periplasm] | several | - | - | -
IBTtex: Isobutyrate transport via diffusion (extracellular to periplasm) | Isobutyrate [extracellular space] <-> Isobutyrate [periplasm] | several | - | contig00009_93 | -
MALTHXtexi: Maltohexaose transport via diffusion (extracellular to periplasm) irreversible | Maltohexaose [extracellular space] -> Maltohexaose [periplasm] | several | - | - | -
MCSNtex: Cytosine transport in via diffusion | 5-Methylcytosine [extracellular space] <-> 5-Methylcytosine [periplasm] | several | - | - | -
OCDCEAtexi: Octadecenoate (n-C18:1) transport via facilitated irreversible diffusion (extracellular to periplasm) | Octadecenoate (n-C18:1) [extracellular space] -> Octadecenoate (n-C18:1) [periplasm] | several | - | - | -
OXFOtex: Oxalate:Formate antiporter (extracellular to periplasm) | Oxalate [extracellular space] <-> Oxalate [periplasm] | several | - | contig00009_93 | -
PPOHtex: Propanol transport via diffusion (extracellular to periplasm) | 1-Propanol [extracellular space] <-> 1-Propanol [periplasm] | several | - | contig00009_93 | -
PTAtex: Pentanoate transport via diffusion (extracellular to periplasm) | Pentanoate [extracellular space] <-> Pentanoate [periplasm] | several | - | contig00009_93 | -
NOVBCNtex: Novobiocin transport via diffusion (extracellular to periplasm) | Novobiocin [extracellular space] <-> Novobiocin [periplasm] | several | - | none (spontaneous) | -
NOVBCNtpp: Novobiocin transport via TolC system | H+ [periplasm] + Novobiocin [periplasm] -> H+ [cytosol] + Novobiocin [extracellular space] | several | - | contig00010_138 | -

Genes: contig00009_93, contig00010_138